One subsystem of AGORA2 Salmonella enterica subsp enterica serovar Newport str CVM 22425, a genome-scale metabolic model of Salmonella enterica subsp enterica serovar Newport str CVM 22425, version 2.01: 33 reactions and 54 genes.

reaction | equation | compartment | EC | gene rule | PMID
2-dehydro-3-deoxy-D-pentonate aldolase | 2-Dehydro-3-deoxy-L-pentonate <-> glycolaldehyde + Pyruvate | cytosol | - | WP_001198739.1 | -
2-Dehydro-3-deoxy-D-fuconate glycolaldehyde | 2-Dehydro-3-deoxy-D-fuconate <-> (R)-lactaldehyde + Pyruvate | cytosol | - | WP_001198739.1 | -
lacaldehyde reductase (R-propane-1,2-diol forming) | proton + (R)-lactaldehyde + Nicotinamide adenine dinucleotide - reduced <-> (R)-propane-1,2-diol + Nicotinamide adenine dinucleotide | cytosol | 1.1.1.77 | WP_000009249.1 or SEEN425_RS15040 or WP_000013570.1 | -
Lacaldehyde reductase (R-propane-1,2-diol forming), NADPH | proton + (R)-lactaldehyde + Nicotinamide adenine dinucleotide phosphate - reduced <-> (R)-propane-1,2-diol + Nicotinamide adenine dinucleotide phosphate | cytosol | 1.1.1.21 | SEEN425_RS10355 | -
arabinose-5-phosphate isomerase | D-ribulose 5-phosphate(2-) <-> D-Arabinose 5-phosphate | cytosol | 5.3.1.13 | SEEN425_RS16890 or (SEEN425_RS15280 or SEEN425_RS15285) | -
ATP:D-arabinose 5-phosphotransferase | D-Arabinose + ATP <-> ADP + D-Arabinose 5-phosphate + proton | cytosol | - | SEEN425_RS19540 | -
altronate hydrolase | D-Altronate -> 2-Dehydro-3-deoxy-D-gluconate + Water | cytosol | 4.2.1.7 | SEEN425_RS02285 | -
2-dehydro-3-deoxygluconokinase | 2-Dehydro-3-deoxy-D-gluconate + ATP -> 2-Dehydro-3-deoxy-D-gluconate 6-phosphate + ADP + proton | cytosol | 2.7.1.178, 2.7.1.45 | SEEN425_RS18400 | -
2-deoxy-D-gluconate 3-dehydrogenase | 2-Dehydro-3-deoxy-D-gluconate + Nicotinamide adenine dinucleotide <-> 2,5-Diketo-3-deoxy-D-gluconate + proton + Nicotinamide adenine dinucleotide - reduced | cytosol | - | SEEN425_RS15275 or WP_000602491.1 | -
L-arabinose isomerase | L-arabinose <-> L-Ribulose | cytosol | 5.3.1.4 | (WP_000151691.1 or SEEN425_RS24245) or (SEEN425_RS20945 or WP_001170623.1 or SEEN425_RS07115 or SEEN425_RS10665 or SEEN425_RS10545) | -
2-deoxy-D-gluconate 3-dehydrogenase | 2-Deoxy-D-gluconate + Nicotinamide adenine dinucleotide <-> 3-Dehydro-2-deoxy-D-gluconate + proton + Nicotinamide adenine dinucleotide - reduced | cytosol | - | SEEN425_RS15275 or WP_000602491.1 | -
D ribose aldose ketose isomerase | D-ribose <-> D-ribulose | cytosol | - | SEEN425_RS08515 | -
GDP-4-keto-6-deoxy-D-mannose Epimerase | GDP-4-dehydro-6-deoxy-alpha-D-mannose(2-) <-> GDP-4-keto-6-L-deoxygalactose | cytosol | - | WP_001041685.1 | -
GDP-4-keto-6-L-deoxygalactose Reductase | GDP-4-keto-6-L-deoxygalactose + proton + Nicotinamide adenine dinucleotide phosphate - reduced <-> GDP-L-fucose(2-) + Nicotinamide adenine dinucleotide phosphate | cytosol | - | WP_001041685.1 | -
L-Galactono-1,4-lactone:oxygen 3-oxidoreductase | L-Galactono-1,4-lactone + O2 <-> L-ascorbate + Hydrogen peroxide + proton | cytosol | - | WP_000853982.1 | -
D-Gluconate:NAD+ 5-oxidoreductase | D-gluconate + Nicotinamide adenine dinucleotide <-> 5-Dehydro-D-gluconate + proton + Nicotinamide adenine dinucleotide - reduced | cytosol | - | WP_000998685.1 | -
D-Galactono-1,4-lactone hydroxyacylhydrolase | gamma-D-Galactonolactone + Water <-> D-Galactonate + proton | cytosol | - | WP_000560527.1 or WP_000365078.1 | -
ATP:D-galacturonate 1-phosphotransferase | ATP + D-Galacturonate <-> ADP + D-Galacturonate 1-phosphate | cytosol | - | WP_000132080.1 | -
glucuronate isomerase (D-glucuronate) | D-glucuronate <-> D-Fructuronate | cytosol | 5.3.1.12 | SEEN425_RS15985 or WP_000190180.1 | -
Mannonate oxidoreductase | D-Mannonate + Nicotinamide adenine dinucleotide <-> D-Fructuronate + proton + Nicotinamide adenine dinucleotide - reduced | cytosol | 1.1.1.57 | (SEEN425_RS15980 or SEEN425_RS07335 or SEEN425_RS15695) or WP_000437129.1 | -
glucuronate isomerase (D-galacturonate) | D-Galacturonate <-> D-Tagaturonate | cytosol | 5.3.1.12 | SEEN425_RS15985 or WP_000190180.1 | -
3-keto-L-gulonate 6-phosphate decarboxylase | 3-keto-L-gulonate-6-phosphate + proton -> Carbon dioxide + L-Xylulose 5-phosphate | cytosol | 4.1.1.85 | SEEN425_RS22645 | -
L-ribulose-5-phosphate 3-epimerase | L-Ribulose 5-phosphate <-> L-Xylulose 5-phosphate | cytosol | 5.1.3.22, 5.-.-.- | 796730.3.2571_38.peg or 796730.3.2827_38.peg or 796730.3.640_38.peg | -
D-mannonate hydrolyase | D-Mannonate -> 2-Dehydro-3-deoxy-D-gluconate + Water | cytosol | 4.2.1.8 | WP_000815479.1 or SEEN425_RS15975 | -
ATP:D-ribulose-5-phosphate 1-phosphotransferase | ATP + D-ribulose 5-phosphate(2-) <-> ADP + proton + D-Ribulose 1,5-bisphosphate | cytosol | 2.7.1.19 | WP_001274690.1 or SEEN425_RS23580 | -
L-ribulose-phosphate 4-epimerase | L-Ribulose 5-phosphate <-> D-xylulose 5-phosphate(2-) | cytosol | 5.1.3.4 | WP_000893167.1 or SEEN425_RS24240 or WP_000888689.1 | -
Rhamnulokinase | ATP + L-xylulose <-> ADP + proton + L-Xylulose 1-phosphate | cytosol | 2.7.1.5 | WP_000143957.1 or SEEN425_RS20615 | -
UDP galactose:undecaprenyl-phosphate galactose phosphotransferase | Undecaprenyl phosphate + UDP-D-galactose(2-) <-> alpha-D-Galactosyl-diphosphoundecaprenol + UMP | cytosol | - | SEEN425_RS10535 | -
UDP-glucose 4,6-hydro-lyase (UDP-4-dehydro-6-deoxy-D-glucose-forming) | UDPglucose <-> Water + UDP-4-dehydro-6-deoxy-D-glucose | cytosol | - | WP_000815479.1 or SEEN425_RS15975 | -
UDPglucoseNAD+ oxidoreductase | Water + 2 Nicotinamide adenine dinucleotide + UDPglucose <-> 3 proton + 2 Nicotinamide adenine dinucleotide - reduced + UDP-D-glucuronate | cytosol | 1.1.1.22 | SEEN425_RS10520 or WP_000704825.1 | -
xylose isomerase | aldehydo-D-xylose <-> D-xylulose | cytosol | 5.3.1.5 | (WP_001149561.1 or SEEN425_RS18655) or (SEEN425_RS21730 or WP_000790036.1) | -
3-Dehydro-L-gulonate:NAD+ 2-oxidoreductase | 3-dehydro-L-gulonate + Nicotinamide adenine dinucleotide phosphate <-> (4R,5S)-4,5,6-trihydroxy-2,3-dioxohexanoate + proton + Nicotinamide adenine dinucleotide phosphate - reduced | cytosol | 1.1.1.130 | SEEN425_RS18695 or SEEN425_RS18695 | -
2,3 dioxo-L-gulonate reductase | (4R,5S)-4,5,6-trihydroxy-2,3-dioxohexanoate + proton + Nicotinamide adenine dinucleotide - reduced -> 3-dehydro-L-gulonate + Nicotinamide adenine dinucleotide | cytosol | 1.1.1.- | SEEN425_RS18695 or SEEN425_RS18695 | -

Genes: WP_001198739.1, SEEN425_RS18695, SEEN425_RS16890, SEEN425_RS15280, SEEN425_RS15285, SEEN425_RS02285, SEEN425_RS19540, WP_000151691.1, SEEN425_RS24245, SEEN425_RS20945, WP_001170623.1, SEEN425_RS07115, SEEN425_RS10665, SEEN425_RS10545, SEEN425_RS18400, SEEN425_RS15275, WP_000602491.1, SEEN425_RS08515, WP_001041685.1, WP_000853982.1, WP_000998685.1, WP_000560527.1, WP_000365078.1, WP_000132080.1, SEEN425_RS15985, WP_000190180.1, SEEN425_RS22645, WP_000009249.1, SEEN425_RS15040, WP_000013570.1, SEEN425_RS10355, SEEN425_RS15980, SEEN425_RS07335, SEEN425_RS15695, WP_000437129.1, WP_000815479.1, SEEN425_RS15975, WP_001274690.1, SEEN425_RS23580, 796730.3.2571_38.peg, 796730.3.2827_38.peg, 796730.3.640_38.peg, WP_000893167.1, SEEN425_RS24240, WP_000888689.1, WP_000143957.1, SEEN425_RS20615, SEEN425_RS10535, SEEN425_RS10520, WP_000704825.1, WP_001149561.1, SEEN425_RS18655, SEEN425_RS21730, WP_000790036.1

Subsystem: Pentose and glucuronate interconversions